Pathway: Biotin metabolism - Stutzerimonas stutzeri DSM 10701
KEGG pathway psj00780
Organism: Stutzerimonas stutzeri DSM 10701 (Prokaryotes > Bacteria > other Gammaproteobacteria > Stutzerimonas)
Genes are placed on KEGG's reference pathway by orthology. The organism may not use every step.
Class: Metabolism > Metabolism of cofactors and vitamins

[Pimeloyl-ACP biosynthesis, BioC-BioH pathway, malonyl-ACP => pimeloyl-ACP (module M00572, complete in this genome)]
(1) Malonyl-[acyl-carrier protein] => Malonyl-[acp] methyl ester. S-Adenosyl-L-methionine + Malonyl-[acyl-carrier protein] <=> S-Adenosyl-L-homocysteine + Malonyl-[acp] methyl ester (R09543, EC 2.1.1.197). Catalysed by malonyl-CoA O-methyltransferase: PSJM300_17100.
(2) Malonyl-[acp] methyl ester => 3-Ketoglutaryl-[acp] methyl ester. Malonyl-[acp] methyl ester + Malonyl-[acyl-carrier protein] <=> 3-Ketoglutaryl-[acp] methyl ester + CO2 + Acyl-carrier protein (R10115, EC 2.3.1.179, 2.3.1.41). Catalysed by 3-oxoacyl-[acyl-carrier-protein] synthase I: PSJM300_02785, PSJM300_11665, PSJM300_17925; 3-oxoacyl-[acyl-carrier-protein] synthase II: PSJM300_02770, PSJM300_12750.
(3) 3-Ketoglutaryl-[acp] methyl ester => 3-Hydroxyglutaryl-[acp] methyl ester. 3-Ketoglutaryl-[acp] methyl ester + NADPH + H+ <=> 3-Hydroxyglutaryl-[acp] methyl ester + NADP+ (R10116, EC 1.1.1.100). Catalysed by 3-oxoacyl-[acyl-carrier protein] reductase: fabG (PSJM300_02775), PSJM300_07700, fabG (PSJM300_12740), fabG (PSJM300_14580).
(4) 3-Hydroxyglutaryl-[acp] methyl ester => Enoylglutaryl-[acp] methyl ester. 3-Hydroxyglutaryl-[acp] methyl ester <=> Enoylglutaryl-[acp] methyl ester + H2O (R10117, EC 4.2.1.59). Catalysed by 3-hydroxyacyl-[acyl-carrier-protein] dehydratase: fabZ (PSJM300_13940).
(5) Enoylglutaryl-[acp] methyl ester => Glutaryl-[acp] methyl ester. Enoylglutaryl-[acp] methyl ester + NADPH + H+ <=> Glutaryl-[acp] methyl ester + NADP+ (R10118, EC 1.3.1.10). Catalysed by enoyl-[acyl-carrier protein] reductase I: PSJM300_10260.
(6) Glutaryl-[acp] methyl ester => 3-Ketopimeloyl-[acp] methyl ester. Glutaryl-[acp] methyl ester + Malonyl-[acyl-carrier protein] <=> 3-Ketopimeloyl-[acp] methyl ester + CO2 + Acyl-carrier protein (R10119, EC 2.3.1.179, 2.3.1.41). Catalysed by 3-oxoacyl-[acyl-carrier-protein] synthase I: PSJM300_02785, PSJM300_11665, PSJM300_17925; 3-oxoacyl-[acyl-carrier-protein] synthase II: PSJM300_02770, PSJM300_12750.
(7) 3-Ketopimeloyl-[acp] methyl ester => 3-Hydroxypimeloyl-[acp] methyl ester. 3-Ketopimeloyl-[acp] methyl ester + NADPH + H+ <=> 3-Hydroxypimeloyl-[acp] methyl ester + NADP+ (R10120, EC 1.1.1.100). Catalysed by 3-oxoacyl-[acyl-carrier protein] reductase: fabG, PSJM300_07700.
(8) 3-Hydroxypimeloyl-[acp] methyl ester => Enoylpimeloyl-[acp] methyl ester. 3-Hydroxypimeloyl-[acp] methyl ester <=> Enoylpimeloyl-[acp] methyl ester + H2O (R10121, EC 4.2.1.59). Catalysed by 3-hydroxyacyl-[acyl-carrier-protein] dehydratase: fabZ.
(9) Enoylpimeloyl-[acp] methyl ester => Pimeloyl-[acyl-carrier protein] methyl ester. Enoylpimeloyl-[acp] methyl ester + NADPH + H+ <=> Pimeloyl-[acyl-carrier protein] methyl ester + NADP+ (R10122, EC 1.3.1.10). Catalysed by enoyl-[acyl-carrier protein] reductase I: PSJM300_10260.
(10) Pimeloyl-[acyl-carrier protein] methyl ester => Pimeloyl-[acyl-carrier protein]. Pimeloyl-[acyl-carrier protein] methyl ester + H2O <=> Pimeloyl-[acyl-carrier protein] + Methanol (R09725, EC 3.1.1.85). Catalysed by pimeloyl-[acyl-carrier protein] methyl ester esterase: PSJM300_17105.

[Biotin biosynthesis, pimeloyl-ACP/CoA => biotin (module M00123, complete in this genome)]
(1) Pimeloyl-[acyl-carrier protein] => 8-Amino-7-oxononanoate. Pimeloyl-[acyl-carrier protein] + L-Alanine <=> 8-Amino-7-oxononanoate + Acyl-carrier protein + CO2 (R10124, EC 2.3.1.47). Catalysed by 8-amino-7-oxononanoate synthase: PSJM300_17110.
(2) New starting compound: Pimeloyl-CoA => 8-Amino-7-oxononanoate. Pimeloyl-CoA + L-Alanine <=> 8-Amino-7-oxononanoate + CoA + CO2 (R03210, EC 2.3.1.47). Catalysed by 8-amino-7-oxononanoate synthase: PSJM300_17110.
(3) 8-Amino-7-oxononanoate => 7,8-Diaminononanoate. S-Adenosyl-L-methionine + 8-Amino-7-oxononanoate <=> S-Adenosyl-4-methylthio-2-oxobutanoate + 7,8-Diaminononanoate (R03231, EC 2.6.1.62). Catalysed by adenosylmethionine---8-amino-7-oxononanoate aminotransferase: PSJM300_01705.
(4) 7,8-Diaminononanoate => Dethiobiotin. ATP + 7,8-Diaminononanoate + CO2 <=> ADP + Orthophosphate + Dethiobiotin (R03182, EC 6.3.3.3). Catalysed by dethiobiotin synthetase: bioD (PSJM300_17095).
(5) Dethiobiotin => Biotin. Dethiobiotin + Sulfur donor + 2 S-Adenosyl-L-methionine + 2 e- + 2 H+ <=> Biotin + 2 L-Methionine + 2 5'-Deoxyadenosine (R01078, EC 2.8.1.6). Catalysed by biotin synthase: PSJM300_17115.

[Further reactions]
  8-Amino-7-(carboxyamino)nonanoate => Dethiobiotin. 8-Amino-7-(carboxyamino)nonanoate + ATP <=> Dethiobiotin + ADP + Orthophosphate (R12934, EC 6.3.3.3). Catalysed by dethiobiotin synthetase: bioD.
  Biotin => Biotinyl-5'-AMP. ATP + Biotin <=> Diphosphate + Biotinyl-5'-AMP (R01074, EC 6.3.4.15). Catalysed by BirA family transcriptional regulator, biotin operon repressor / biotin---[acetyl-CoA-carboxylase] ligase: PSJM300_17015.
  Biotinyl-5'-AMP => Holo-[carboxylase]. Biotinyl-5'-AMP + Apo-[carboxylase] <=> AMP + Holo-[carboxylase] (R05145, EC 6.3.4.15). Catalysed by BirA family transcriptional regulator, biotin operon repressor / biotin---[acetyl-CoA-carboxylase] ligase: PSJM300_17015.

[Modules complete in this genome]
  Biotin biosynthesis, pimeloyl-ACP/CoA => biotin (M00123)
  Pimeloyl-ACP biosynthesis, BioC-BioH pathway, malonyl-ACP => pimeloyl-ACP (M00572)
